One subsystem of Achromobacter xylosoxidans AC5204_G1324 (cristalzucsd/Achromobacter_xylosoxidans), a genome-scale metabolic model of Achromobacter xylosoxidans: 3 reactions and 7 genes.
The model file names no subsystems; reactions are grouped by the subsystem or pathway that their identifiers have in BiGG, VMH, KEGG or MetaCyc, so a group may be only a fragment of its pathway.

1. 2-oxoisovalerate dehydrogenase (acylating; 4-methyl-2-oxopentaoate), EC 1.2.1, 1.2.1.25
   NAD+ + 4-Methyl-2-oxopentanoate + CoA <-> NADH + CO2 + Isovaleryl-CoA  (cytoplasm)
   Genes: fig|222.462.peg.6559 and fig|222.462.peg.6558 and fig|222.462.peg.6560 and fig|222.462.peg.6559

2. Methylcrotonoyl-CoA carboxylase, EC 6.4.1.4
   ATP + Bicarbonate + 3-Methylbut-2-enoyl-CoA -> H+ + ADP + Phosphate + 3-Methylglutaconyl-CoA  (cytoplasm)
   Genes: fig|222.462.peg.1774 and fig|222.462.peg.1773

3. Methylglutaconyl-CoA hydratase, EC 4.2.1.18
   H2O + 3-Methylglutaconyl-CoA <-> Hydroxymethylglutaryl CoA  (cytoplasm)
   Genes: fig|222.462.peg.6763 or fig|222.462.peg.3605

Subsystem: Valine, leucine and isoleucine degradation